KBase model GCF_000195735.1: Pyruvate metabolism
Organism: Rickettsia prowazekii str. Madrid E
3 reactions and 2 genes.
The model file names no subsystems; reactions are grouped by the subsystem or pathway that their identifiers have in BiGG, VMH, KEGG or MetaCyc, so a group may be only a fragment of its pathway.

- NADP + L-Malate => NADPH + CO2 + Pyruvate in the cytosol. (S)-Malate:NADP+ oxidoreductase(oxaloacetate-decarboxylating) (EC 1.1.1.40), encoded by RP373.
- ATP + Phosphate + Pyruvate <=> PPi + AMP + Phosphoenolpyruvate + 2 H+ in the cytosol. ATP:pyruvate,phosphate phosphotransferase (EC 2.7.9.1), encoded by RP492.
- H2O + CO2 + Phosphoenolpyruvate => Phosphate + Oxaloacetate + H+ in the cytosol. phosphate:oxaloacetate carboxy-lyase (adding phosphate;phosphoenolpyruvate-forming) (EC 4.1.1.31), no gene assigned.